Path2Models BMID000000141988: Cyanoamino acid metabolism
Organism: Variovorax paradoxus (strain EPS)
14 reactions and 15 genes.
The model assigns no subsystems; reactions are grouped by the KEGG pathway of their KEGG reaction, so a group may be only a fragment of its pathway. Arrows are two-way because the pipeline did not curate directions.

1. 5,10-Methylenetetrahydrofolate:glycine hydroxymethyltransferase, EC 2.1.2.1
   (6R)-5,10-methylenetetrahydrofolate + H2O + glycine <-> L-serine + (6S)-5,6,7,8-tetrahydrofolate  (intracellular)
   Genes: Varpa_3514 or Varpa_2332 or MetaCyc_GHGJ_3550_MONOMER

2. alpha-Aminopropiononitrile aminohydrolase, EC 3.5.5.1
   H(+) + 2 H2O + alpha-aminopropionitrile <-> NH4(+) + alanine  (intracellular)
   Genes: Varpa_5874

3. L-Asparagine amidohydrolase, EC 3.5.1.1, 3.5.1.38, 3.5.5.4
   NH4(+) + L-aspartate(1-) <-> L-asparagine zwitterion + H2O  (intracellular)
   Genes: Varpa_3290 or Varpa_5398 or MetaCyc_GHGJ_3317_MONOMER

4. L-aspartate:ammonia ligase (AMP-forming), EC 6.3.1.1, 6.3.5.4
   H(+) + diphosphate(3-) + AMP + L-asparagine zwitterion <-> NH4(+) + ATP + L-aspartate(1-)  (intracellular)
   Genes: Varpa_3290 or Varpa_5398

5. gamma-Amino-gamma-cyanobutanoate aminohydrolase, EC 3.5.5.1
   2 H2O + gamma-Amino-gamma-cyanobutanoate <-> NH4(+) + glutamate(1-)  (intracellular)
   Genes: Varpa_5874

6. Formamide amidohydrolase, EC 3.5.1.49
   formamide + H2O <-> NH4(+) + formate  (intracellular)
   Genes: Varpa_0279 or Varpa_3561 or MetaCyc_GHGJ_3597_MONOMER

7. (5-Glutamyl)-peptide:amino-acid 5-glutamyltransferase, EC 2.3.2.2
   H2O + gamma-Glutamyl-beta-cyanoalanine <-> H(+) + 3-cyano-L-alaninate + L-glutamate  (intracellular)
   Genes: Varpa_1349 or Varpa_1789 or Varpa_1957

8. gamma-Glutamyl-beta-aminopropiononitrile amidohydrolase, EC 2.3.2.2
   H2O + gamma-glutamyl-beta-aminopropiononitrile <-> β-aminopropionitrile + L-glutamate  (intracellular)
   Genes: Varpa_1349 or Varpa_1789 or Varpa_1957

9. RXN-5341.c, EC 3.2.1.21
   H2O + linamarin <-> beta-D-glucose + 2-hydroxy-2-methylpropanenitrile  (intracellular)
   Genes: Varpa_3557

10. RXN-9674.c, EC 3.2.1.21
   beta-D-glucose + (2R)-2-hydroxy-2-methylbutanenitrile <-> lotaustralin + H2O  (intracellular)
   Genes: Varpa_3557

11. RXN-9588.c, EC 3.2.1.-, 3.2.1.21
   H2O + dhurrin <-> beta-D-glucose + (S)-4-hydroxymandelonitrile  (intracellular)
   Genes: Varpa_3557

12. amygdalin beta-glucosidase, EC 3.2.1.117, 3.2.1.21
   H2O + (R)-amygdalin <-> (R)-prunasin + D-glucopyranose  (intracellular)
   Genes: Varpa_3557

13. (R)-Prunasin beta-D-glucohydrolase, EC 3.2.1.118, 3.2.1.21
   H2O + (R)-prunasin <-> mandelonitrile + D-glucopyranose  (intracellular)
   Genes: Varpa_3557

14. (Z)-phenylacetaldehyde-oxime hydro-lyase, EC 4.99.1.7
   H2O + phenylacetonitrile <-> (Z)-phenylacetaldoxime  (intracellular)
   Genes: MetaCyc_GHGJ_3417_MONOMER

Genes: Varpa_3290, Varpa_5398, MetaCyc_GHGJ_3317_MONOMER, Varpa_3514, Varpa_2332, MetaCyc_GHGJ_3550_MONOMER, Varpa_5874, Varpa_1349, Varpa_1789, Varpa_1957, Varpa_3557, Varpa_0279, Varpa_3561, MetaCyc_GHGJ_3597_MONOMER, MetaCyc_GHGJ_3417_MONOMER